Glutamate metabolism in Burkholderia cepacia GG4
Subsystem of AGORA2 Burkholderia cepacia GG4, a genome-scale metabolic model of Burkholderia cepacia GG4, version 2.01. It holds 14 reactions and 20 genes.

1. 1-pyrroline-5-carboxylate dehydrogenase, EC 1.5.1.12
   1-Pyrroline-5-carboxylate + 2 Water + Nicotinamide adenine dinucleotide → L-glutamate + proton + Nicotinamide adenine dinucleotide - reduced  (cytosol)
   Genes: g.23290.CDS.4318 or g.23290.CDS.5636 or g.23290.CDS.358 or g.23290.CDS.4773

2. 4-aminobutyrate transaminase, EC 2.6.1.19
   4-Aminobutanoate + 2-Oxoglutarate ⇌ L-glutamate + Succinic semialdehyde  (cytosol)
   Genes: g.23290.CDS.5935

3. L-Alanine Transaminase, EC 2.6.1.2
   2-Oxoglutarate + L-alanine ⇌ L-glutamate + Pyruvate  (cytosol)
   Genes: 1009846.3.1642.peg

4. Glutamine Synthetase, EC 6.3.1.2
   ATP + L-glutamate + Ammonium → ADP + L-glutamine + proton + hydrogenphosphate  (cytosol)
   Genes: 1009846.3.1341_18.peg

5. glutaminase, EC 1.4.1.13, 1.4.7.1, 3.5.1.2, 3.5.1.38, 4.3.3.6, 6.3.4.2, 6.3.5.2, 6.3.5.4, 6.3.5.5
   L-glutamine + Water → L-glutamate + Ammonium  (cytosol)
   Genes: 1009846.3.3633.peg

6. Glutamate Decarboxylase, EC 4.1.1.15
   L-glutamate + proton → 4-Aminobutanoate + Carbon dioxide  (cytosol)
   Genes: g.23290.CDS.2942

7. glutamate dehydrogenase (NAD), EC 1.4.1.4
   L-glutamate + Water + Nicotinamide adenine dinucleotide → 2-Oxoglutarate + proton + Nicotinamide adenine dinucleotide - reduced + Ammonium  (cytosol)
   Genes: 1009846.3.3947_7.peg

8. D-alanine transaminase, EC 2.6.1.21
   2-Oxoglutarate + D-alanine ⇌ D-Glutamate + Pyruvate  (cytosol)
   Genes: g.23290.CDS.685

9. glutamate racemase, EC 5.1.1.3
   D-Glutamate ⇌ L-glutamate  (cytosol)
   Genes: 1009846.3.1279.peg or 1009846.3.1324.peg

10. glutamate dehydrogenase (NADP), EC 1.4.1.4
   L-glutamate + Water + Nicotinamide adenine dinucleotide phosphate ⇌ 2-Oxoglutarate + proton + Nicotinamide adenine dinucleotide phosphate - reduced + Ammonium  (cytosol)
   Genes: 1009846.3.2977_8.peg

11. L-Glutamate:NADP+ oxidoreductase (transaminating), EC 1.4.1.13
   2 L-glutamate + Nicotinamide adenine dinucleotide phosphate ⇌ 2-Oxoglutarate + L-glutamine + proton + Nicotinamide adenine dinucleotide phosphate - reduced  (cytosol)
   Genes: g.23290.CDS.3345 and g.23290.CDS.3317

12. glutamate synthase (NADH2), EC 1.4.1.13
   2-Oxoglutarate + L-glutamine + proton + Nicotinamide adenine dinucleotide - reduced → 2 L-glutamate + Nicotinamide adenine dinucleotide  (cytosol)
   Genes: 1009846.3.3245_2.peg or 1009846.3.3246_1.peg

13. glutamate synthase (NADPH), EC 1.4.1.13
   2-Oxoglutarate + L-glutamine + proton + Nicotinamide adenine dinucleotide phosphate - reduced → 2 L-glutamate + Nicotinamide adenine dinucleotide phosphate  (cytosol)
   Genes: 1009846.3.peg.3245 or 1009846.3.peg.3246

14. 1-pyrroline-5-carboxylate dehydrogenase, EC 1.5.1.12
   L-Glutamate 5-semialdehyde + Water + Nicotinamide adenine dinucleotide → L-glutamate + 2 proton + Nicotinamide adenine dinucleotide - reduced  (cytosol)
   Genes: g.23290.CDS.4773 or g.23290.CDS.358 or g.23290.CDS.4318 or g.23290.CDS.5636